Reactions with no subsystem in an organism or community that the file does not name (part 109 of 119)
Subsystem of pcSecKmarx_NG (edkerk/pcSecYeastSpecies), a genome-scale metabolic model of an organism or community that the file does not name. It holds 17609 reactions and 738 genes.

16767. r_KLMA_80067_peptide_translation
   187 ATP + 374 H2O + 187 GTP + 11 Val-tRNA(Val) + 6 Ile-tRNA(Ile) + 8 Leu-tRNA(Leu) + Trp-tRNA(Trp) + 3 Met-tRNA(Met) + 2 Cys-tRNA(Cys) + His-tRNA(His) + 5 Tyr-tRNA(Tyr) + 13 Ala-tRNA(Ala) + 3 Asn-tRNA(Asn) + 2 Gln-tRNA(Gln) + 6 Gly-tRNA(Gly) + 5 Lys-tRNA(Lys) + 3 Phe-tRNA(Phe) + 5 Pro-tRNA(Pro) + 7 Ser-tRNA(Ser) + 2 Thr-tRNA(Thr) + 4 Asp-tRNA(Asp) + 3 s_0428 + 3 s_0748 → 374 H+ + 187 ADP + 374 phosphate + 187 GDP + 11 tRNA(Val), cytoplasmic + 6 tRNA(Ile), cytoplasmic + 8 tRNA(Leu), cytoplasmic + tRNA(Trp), cytoplasmic + 3 tRNA(Met), cytoplasmic + 2 tRNA(Cys), cytoplasmic + tRNA(His), cytoplasmic + 5 tRNA(Tyr), cytoplasmic + 13 tRNA(Ala), cytoplasmic + 3 tRNA(Asn), cytoplasmic + 2 tRNA(Gln), cytoplasmic + 6 tRNA(Gly), cytoplasmic + 5 tRNA(Lys), cytoplasmic + 3 tRNA(Phe), cytoplasmic + 5 tRNA(Pro), cytoplasmic + 7 tRNA(Ser), cytoplasmic + 2 tRNA(Thr), cytoplasmic + 4 tRNA(Asp), cytoplasmic + 3 s_1583 + 3 s_1591 + KLMA 80067 peptide  (cytoplasm)

16768. r_KLMA_80155_peptide_translation
   1837 ATP + 3674 H2O + 1837 GTP + 64 Val-tRNA(Val) + 48 Ile-tRNA(Ile) + 94 Leu-tRNA(Leu) + 4 Trp-tRNA(Trp) + 29 Met-tRNA(Met) + 10 Cys-tRNA(Cys) + 22 His-tRNA(His) + 32 Tyr-tRNA(Tyr) + 73 Ala-tRNA(Ala) + 44 Asn-tRNA(Asn) + 62 Gln-tRNA(Gln) + 49 Gly-tRNA(Gly) + 38 Lys-tRNA(Lys) + 36 Phe-tRNA(Phe) + 75 Pro-tRNA(Pro) + 55 Ser-tRNA(Ser) + 52 Thr-tRNA(Thr) + 44 Asp-tRNA(Asp) + 41 s_0428 + 46 s_0748 → 3674 H+ + 1837 ADP + 3674 phosphate + 1837 GDP + 64 tRNA(Val), cytoplasmic + 48 tRNA(Ile), cytoplasmic + 94 tRNA(Leu), cytoplasmic + 4 tRNA(Trp), cytoplasmic + 29 tRNA(Met), cytoplasmic + 10 tRNA(Cys), cytoplasmic + 22 tRNA(His), cytoplasmic + 32 tRNA(Tyr), cytoplasmic + 73 tRNA(Ala), cytoplasmic + 44 tRNA(Asn), cytoplasmic + 62 tRNA(Gln), cytoplasmic + 49 tRNA(Gly), cytoplasmic + 38 tRNA(Lys), cytoplasmic + 36 tRNA(Phe), cytoplasmic + 75 tRNA(Pro), cytoplasmic + 55 tRNA(Ser), cytoplasmic + 52 tRNA(Thr), cytoplasmic + 44 tRNA(Asp), cytoplasmic + 41 s_1583 + 46 s_1591 + KLMA 80155 peptide  (cytoplasm)

16769. r_KLMA_80173_peptide_translation
   823 ATP + 1646 H2O + 823 GTP + 25 Val-tRNA(Val) + 23 Ile-tRNA(Ile) + 26 Leu-tRNA(Leu) + 6 Met-tRNA(Met) + 10 Cys-tRNA(Cys) + 8 His-tRNA(His) + 12 Tyr-tRNA(Tyr) + 24 Ala-tRNA(Ala) + 15 Asn-tRNA(Asn) + 20 Gln-tRNA(Gln) + 53 Gly-tRNA(Gly) + 37 Lys-tRNA(Lys) + 16 Phe-tRNA(Phe) + 24 Pro-tRNA(Pro) + 25 Ser-tRNA(Ser) + 11 Thr-tRNA(Thr) + 24 Asp-tRNA(Asp) + 17 s_0428 + 35 s_0748 → 1646 H+ + 823 ADP + 1646 phosphate + 823 GDP + 25 tRNA(Val), cytoplasmic + 23 tRNA(Ile), cytoplasmic + 26 tRNA(Leu), cytoplasmic + 6 tRNA(Met), cytoplasmic + 10 tRNA(Cys), cytoplasmic + 8 tRNA(His), cytoplasmic + 12 tRNA(Tyr), cytoplasmic + 24 tRNA(Ala), cytoplasmic + 15 tRNA(Asn), cytoplasmic + 20 tRNA(Gln), cytoplasmic + 53 tRNA(Gly), cytoplasmic + 37 tRNA(Lys), cytoplasmic + 16 tRNA(Phe), cytoplasmic + 24 tRNA(Pro), cytoplasmic + 25 tRNA(Ser), cytoplasmic + 11 tRNA(Thr), cytoplasmic + 24 tRNA(Asp), cytoplasmic + 17 s_1583 + 35 s_1591 + KLMA 80173 peptide  (cytoplasm)

16770. r_KLMA_80181_peptide_translation
   869 ATP + 1738 H2O + 869 GTP + 20 Val-tRNA(Val) + 14 Ile-tRNA(Ile) + 27 Leu-tRNA(Leu) + 6 Trp-tRNA(Trp) + 5 Met-tRNA(Met) + Cys-tRNA(Cys) + 9 His-tRNA(His) + 9 Tyr-tRNA(Tyr) + 63 Ala-tRNA(Ala) + 16 Asn-tRNA(Asn) + 10 Gln-tRNA(Gln) + 14 Gly-tRNA(Gly) + 58 Lys-tRNA(Lys) + 20 Phe-tRNA(Phe) + 16 Pro-tRNA(Pro) + 25 Ser-tRNA(Ser) + 14 Thr-tRNA(Thr) + 36 Asp-tRNA(Asp) + 24 s_0428 + 47 s_0748 → 1738 H+ + 869 ADP + 1738 phosphate + 869 GDP + 20 tRNA(Val), cytoplasmic + 14 tRNA(Ile), cytoplasmic + 27 tRNA(Leu), cytoplasmic + 6 tRNA(Trp), cytoplasmic + 5 tRNA(Met), cytoplasmic + tRNA(Cys), cytoplasmic + 9 tRNA(His), cytoplasmic + 9 tRNA(Tyr), cytoplasmic + 63 tRNA(Ala), cytoplasmic + 16 tRNA(Asn), cytoplasmic + 10 tRNA(Gln), cytoplasmic + 14 tRNA(Gly), cytoplasmic + 58 tRNA(Lys), cytoplasmic + 20 tRNA(Phe), cytoplasmic + 16 tRNA(Pro), cytoplasmic + 25 tRNA(Ser), cytoplasmic + 14 tRNA(Thr), cytoplasmic + 36 tRNA(Asp), cytoplasmic + 24 s_1583 + 47 s_1591 + KLMA 80181 peptide  (cytoplasm)

16771. r_KLMA_80182_peptide_translation
   613 ATP + 1226 H2O + 613 GTP + 24 Val-tRNA(Val) + 23 Ile-tRNA(Ile) + 36 Leu-tRNA(Leu) + 4 Trp-tRNA(Trp) + 8 Met-tRNA(Met) + 3 Cys-tRNA(Cys) + 4 His-tRNA(His) + 17 Tyr-tRNA(Tyr) + 16 Ala-tRNA(Ala) + 16 Asn-tRNA(Asn) + 9 Gln-tRNA(Gln) + 25 Gly-tRNA(Gly) + 18 Lys-tRNA(Lys) + 28 Phe-tRNA(Phe) + 9 Pro-tRNA(Pro) + 20 Ser-tRNA(Ser) + 21 Thr-tRNA(Thr) + 8 Asp-tRNA(Asp) + 10 s_0428 + 7 s_0748 → 1226 H+ + 613 ADP + 1226 phosphate + 613 GDP + 24 tRNA(Val), cytoplasmic + 23 tRNA(Ile), cytoplasmic + 36 tRNA(Leu), cytoplasmic + 4 tRNA(Trp), cytoplasmic + 8 tRNA(Met), cytoplasmic + 3 tRNA(Cys), cytoplasmic + 4 tRNA(His), cytoplasmic + 17 tRNA(Tyr), cytoplasmic + 16 tRNA(Ala), cytoplasmic + 16 tRNA(Asn), cytoplasmic + 9 tRNA(Gln), cytoplasmic + 25 tRNA(Gly), cytoplasmic + 18 tRNA(Lys), cytoplasmic + 28 tRNA(Phe), cytoplasmic + 9 tRNA(Pro), cytoplasmic + 20 tRNA(Ser), cytoplasmic + 21 tRNA(Thr), cytoplasmic + 8 tRNA(Asp), cytoplasmic + 10 s_1583 + 7 s_1591 + KLMA 80182 peptide  (cytoplasm)

16772. r_KLMA_80362_peptide_translation
   507 ATP + 1014 H2O + 507 GTP + 10 Val-tRNA(Val) + 17 Ile-tRNA(Ile) + 20 Leu-tRNA(Leu) + 3 Trp-tRNA(Trp) + 10 Met-tRNA(Met) + 2 Cys-tRNA(Cys) + 4 His-tRNA(His) + 9 Tyr-tRNA(Tyr) + 18 Ala-tRNA(Ala) + 17 Asn-tRNA(Asn) + 8 Gln-tRNA(Gln) + 8 Gly-tRNA(Gly) + 21 Lys-tRNA(Lys) + 10 Phe-tRNA(Phe) + 16 Pro-tRNA(Pro) + 18 Ser-tRNA(Ser) + 16 Thr-tRNA(Thr) + 13 Asp-tRNA(Asp) + 10 s_0428 + 23 s_0748 → 1014 H+ + 507 ADP + 1014 phosphate + 507 GDP + 10 tRNA(Val), cytoplasmic + 17 tRNA(Ile), cytoplasmic + 20 tRNA(Leu), cytoplasmic + 3 tRNA(Trp), cytoplasmic + 10 tRNA(Met), cytoplasmic + 2 tRNA(Cys), cytoplasmic + 4 tRNA(His), cytoplasmic + 9 tRNA(Tyr), cytoplasmic + 18 tRNA(Ala), cytoplasmic + 17 tRNA(Asn), cytoplasmic + 8 tRNA(Gln), cytoplasmic + 8 tRNA(Gly), cytoplasmic + 21 tRNA(Lys), cytoplasmic + 10 tRNA(Phe), cytoplasmic + 16 tRNA(Pro), cytoplasmic + 18 tRNA(Ser), cytoplasmic + 16 tRNA(Thr), cytoplasmic + 13 tRNA(Asp), cytoplasmic + 10 s_1583 + 23 s_1591 + KLMA 80362 peptide  (cytoplasm)

16773. KLMA_10063 signal peptide recognition (KLMA_10063_co_translation_TC_sec_SRPC_complex)
   KLMA 10063 peptide → KLMA 10063 translocate 1  (cytoplasm)

16774. KLMA_10063 signal peptide recognition (KLMA_10063_co_translation_TC_sec_SRC_complex)
   KLMA 10063 translocate 1 → KLMA 10063 translocate 2  (cytoplasm)

16775. Biding of KLMA_10063-SRPC-SRC to the translocator SEC61C SRCPC and SRC dissociation (KLMA_10063_co_translation_TC_sec_SEC61C_complex)
   2 H2O + 2 GTP + KLMA 10063 translocate 2 → H+ + 2 phosphate + 2 GDP + KLMA 10063 translocate 3  (cytoplasm)

16776. Biding of KLMA_10063-SRPC-SRC to the translocator SEC61C alternative SRCPC and SRC dissociation (KLMA_10063_co_translation_TC_sec_SSH1C_complex)
   2 H2O + 2 GTP + KLMA 10063 translocate 2 → H+ + 2 phosphate + 2 GDP + KLMA 10063 translocate 3  (cytoplasm)

16777. KLMA_10083 folding into c (KLMA_10083_folding_c)
   KLMA 10083 peptide → KLMA 10083 folding  (cytoplasm)

16778. KLMA_10083 Misfolding (KLMA_10083_misfold_c)
   KLMA 10083 folding → KLMA 10083 misfolding  (cytoplasm)

16779. KLMA_10083 Misfolding (KLMA_10083_degradation_misfolding_c)
   KLMA 10083 misfolding → KLMA 10083 subunit  (cytoplasm)

16780. r_KLMA_10083_subunit_degradation
   123 ATP + 123 H2O + KLMA 10083 subunit → 123 H+ + 123 ADP + 123 phosphate + 7 L-glycine + 11 L-serine + L-glutamate + 3 L-glutamine + 8 L-alanine + 3 L-asparagine + 12 L-arginine + 8 L-threonine + 4 L-cysteine + 2 L-tryptophan + 4 L-methionine + 4 L-leucine + 2 L-valine + L-isoleucine + 11 L-lysine + 2 L-proline + 4 L-histidine + 5 L-phenylalanine + 4 L-tyrosine  (cytoplasm)

16781. KLMA_10199 folding into c (KLMA_10199_folding_c)
   KLMA 10199 peptide → KLMA 10199 folding  (cytoplasm)

16782. KLMA_10199 Misfolding (KLMA_10199_misfold_c)
   KLMA 10199 folding → KLMA 10199 misfolding  (cytoplasm)

16783. KLMA_10199 Misfolding (KLMA_10199_degradation_misfolding_c)
   KLMA 10199 misfolding → KLMA 10199 subunit  (cytoplasm)

16784. r_KLMA_10199_subunit_degradation
   425 ATP + 425 H2O + KLMA 10199 subunit → 425 H+ + 425 ADP + 425 phosphate + 64 L-glycine + 21 L-serine + 21 L-glutamate + 7 L-glutamine + 11 L-aspartate + 29 L-alanine + 5 L-asparagine + 33 L-arginine + 6 L-threonine + 2 L-cysteine + L-tryptophan + 8 L-methionine + 17 L-leucine + 26 L-valine + 19 L-isoleucine + 18 L-lysine + 15 L-proline + 7 L-histidine + 11 L-phenylalanine + 7 L-tyrosine  (cytoplasm)

16785. KLMA_10275 folding into c (KLMA_10275_folding_c)
   KLMA 10275 peptide → KLMA 10275 folding  (cytoplasm)

16786. KLMA_10275 Misfolding (KLMA_10275_misfold_c)
   KLMA 10275 folding → KLMA 10275 misfolding  (cytoplasm)

16787. KLMA_10275 Misfolding (KLMA_10275_degradation_misfolding_c)
   KLMA 10275 misfolding → KLMA 10275 subunit  (cytoplasm)

16788. r_KLMA_10275_subunit_degradation
   685 ATP + 685 H2O + KLMA 10275 subunit → 685 H+ + 685 ADP + 685 phosphate + 29 L-glycine + 38 L-serine + 41 L-glutamate + 18 L-glutamine + 33 L-aspartate + 24 L-alanine + 33 L-asparagine + 22 L-arginine + 29 L-threonine + 8 L-cysteine + 7 L-tryptophan + 17 L-methionine + 43 L-leucine + 23 L-valine + 31 L-isoleucine + 44 L-lysine + 30 L-proline + 15 L-histidine + 26 L-phenylalanine + 17 L-tyrosine  (cytoplasm)

16789. KLMA_10286 folding into c (KLMA_10286_folding_c)
   KLMA 10286 peptide → KLMA 10286 folding  (cytoplasm)

16790. KLMA_10286 Misfolding (KLMA_10286_misfold_c)
   KLMA 10286 folding → KLMA 10286 misfolding  (cytoplasm)

16791. KLMA_10286 Misfolding (KLMA_10286_degradation_misfolding_c)
   KLMA 10286 misfolding → KLMA 10286 subunit  (cytoplasm)

16792. r_KLMA_10286_subunit_degradation
   556 ATP + 556 H2O + KLMA 10286 subunit → 556 H+ + 556 ADP + 556 phosphate + 24 L-glycine + 35 L-serine + 30 L-glutamate + 20 L-glutamine + 34 L-aspartate + 30 L-alanine + 15 L-asparagine + 30 L-arginine + 19 L-threonine + 11 L-methionine + 49 L-leucine + 31 L-valine + 29 L-isoleucine + 24 L-lysine + 19 L-proline + 4 L-histidine + 13 L-phenylalanine + 12 L-tyrosine  (cytoplasm)

16793. KLMA_10376 folding into c (KLMA_10376_folding_c)
   KLMA 10376 peptide → KLMA 10376 folding  (cytoplasm)

16794. KLMA_10376 Misfolding (KLMA_10376_misfold_c)
   KLMA 10376 folding → KLMA 10376 misfolding  (cytoplasm)

16795. KLMA_10376 Misfolding (KLMA_10376_degradation_misfolding_c)
   KLMA 10376 misfolding → KLMA 10376 subunit  (cytoplasm)

16796. r_KLMA_10376_subunit_degradation
   239 ATP + 239 H2O + KLMA 10376 subunit → 239 H+ + 239 ADP + 239 phosphate + 10 L-glycine + 17 L-serine + 11 L-glutamate + 13 L-glutamine + 3 L-aspartate + 23 L-alanine + 7 L-asparagine + 19 L-arginine + 11 L-threonine + 2 L-tryptophan + 2 L-methionine + 11 L-leucine + 12 L-valine + 7 L-isoleucine + 17 L-lysine + 5 L-proline + 4 L-histidine + 6 L-phenylalanine + 5 L-tyrosine  (cytoplasm)

16797. KLMA_10503 folding into c (KLMA_10503_folding_c)
   KLMA 10503 peptide → KLMA 10503 folding  (cytoplasm)

16798. KLMA_10503 Misfolding (KLMA_10503_misfold_c)
   KLMA 10503 folding → KLMA 10503 misfolding  (cytoplasm)

16799. KLMA_10503 Misfolding (KLMA_10503_degradation_misfolding_c)
   KLMA 10503 misfolding → KLMA 10503 subunit  (cytoplasm)

16800. r_KLMA_10503_subunit_degradation
   920 ATP + 920 H2O + KLMA 10503 subunit → 920 H+ + 920 ADP + 920 phosphate + 26 L-glycine + 79 L-serine + 52 L-glutamate + 21 L-glutamine + 49 L-aspartate + 32 L-alanine + 46 L-asparagine + 31 L-arginine + 42 L-threonine + 10 L-cysteine + 4 L-tryptophan + 11 L-methionine + 73 L-leucine + 40 L-valine + 43 L-isoleucine + 63 L-lysine + 34 L-proline + 18 L-histidine + 23 L-phenylalanine + 12 L-tyrosine  (cytoplasm)

16801. KLMA_10507 folding into c (KLMA_10507_folding_c)
   KLMA 10507 peptide → KLMA 10507 folding  (cytoplasm)

16802. KLMA_10507 Misfolding (KLMA_10507_misfold_c)
   KLMA 10507 folding → KLMA 10507 misfolding  (cytoplasm)

16803. KLMA_10507 Misfolding (KLMA_10507_degradation_misfolding_c)
   KLMA 10507 misfolding → KLMA 10507 subunit  (cytoplasm)

16804. r_KLMA_10507_subunit_degradation
   302 ATP + 302 H2O + KLMA 10507 subunit → 302 H+ + 302 ADP + 302 phosphate + 20 L-glycine + 17 L-serine + 13 L-glutamate + 10 L-glutamine + 16 L-aspartate + 20 L-alanine + 10 L-asparagine + 12 L-arginine + 11 L-threonine + 2 L-cysteine + 3 L-methionine + 29 L-leucine + 15 L-valine + 9 L-isoleucine + 15 L-lysine + 6 L-proline + 5 L-histidine + 5 L-phenylalanine + 16 L-tyrosine  (cytoplasm)

16805. KLMA_10526 folding into c (KLMA_10526_folding_c)
   KLMA 10526 peptide → KLMA 10526 folding  (cytoplasm)

16806. KLMA_10526 Misfolding (KLMA_10526_misfold_c)
   KLMA 10526 folding → KLMA 10526 misfolding  (cytoplasm)

16807. KLMA_10526 Misfolding (KLMA_10526_degradation_misfolding_c)
   KLMA 10526 misfolding → KLMA 10526 subunit  (cytoplasm)

16808. r_KLMA_10526_subunit_degradation
   517 ATP + 517 H2O + KLMA 10526 subunit → 517 H+ + 517 ADP + 517 phosphate + 20 L-glycine + 35 L-serine + 22 L-glutamate + 20 L-glutamine + 28 L-aspartate + 18 L-alanine + 15 L-asparagine + 18 L-arginine + 26 L-threonine + 6 L-cysteine + 3 L-tryptophan + 9 L-methionine + 38 L-leucine + 30 L-valine + 33 L-isoleucine + 40 L-lysine + 9 L-proline + 5 L-histidine + 14 L-phenylalanine + 10 L-tyrosine  (cytoplasm)

16809. KLMA_10531 folding into c (KLMA_10531_folding_c)
   KLMA 10531 peptide → KLMA 10531 folding  (cytoplasm)

16810. KLMA_10531 Misfolding (KLMA_10531_misfold_c)
   KLMA 10531 folding → KLMA 10531 misfolding  (cytoplasm)

16811. KLMA_10531 Misfolding (KLMA_10531_degradation_misfolding_c)
   KLMA 10531 misfolding → KLMA 10531 subunit  (cytoplasm)

16812. r_KLMA_10531_subunit_degradation
   629 ATP + 629 H2O + KLMA 10531 subunit → 629 H+ + 629 ADP + 629 phosphate + 21 L-glycine + 38 L-serine + 41 L-glutamate + 25 L-glutamine + 30 L-aspartate + 26 L-alanine + 21 L-asparagine + 19 L-arginine + 33 L-threonine + 3 L-cysteine + 3 L-tryptophan + 9 L-methionine + 47 L-leucine + 32 L-valine + 23 L-isoleucine + 47 L-lysine + 19 L-proline + 8 L-histidine + 26 L-phenylalanine + 14 L-tyrosine  (cytoplasm)

16813. KLMA_10595_Post_translation_PSTA_sec_RAC_complex
   KLMA 10595 peptide → KLMA 10595 translocate 1  (cytoplasm)

16814. KLMA_10595_Post_translation_PSTA_sec_Ssa1_Ydj1_Snl1_complex
   ATP + H2O + KLMA 10595 translocate 1 → H+ + ADP + phosphate + KLMA 10595 translocate 2  (cytoplasm)

16815. KLMA_10595_Post_translation_PSTA_sec_SEC61SEC63C_complex
   KLMA 10595 translocate 2 → KLMA 10595 translocate 3  (cytoplasm)

16816. KLMA_10631 folding into c (KLMA_10631_folding_c)
   KLMA 10631 peptide → KLMA 10631 folding  (cytoplasm)

16817. KLMA_10631 Misfolding (KLMA_10631_misfold_c)
   KLMA 10631 folding → KLMA 10631 misfolding  (cytoplasm)

16818. KLMA_10631 Misfolding (KLMA_10631_degradation_misfolding_c)
   KLMA 10631 misfolding → KLMA 10631 subunit  (cytoplasm)

16819. r_KLMA_10631_subunit_degradation
   383 ATP + 383 H2O + KLMA 10631 subunit → 383 H+ + 383 ADP + 383 phosphate + 18 L-glycine + 24 L-serine + 42 L-glutamate + 16 L-glutamine + 17 L-aspartate + 15 L-alanine + 8 L-asparagine + 5 L-arginine + 15 L-threonine + 5 L-cysteine + 5 L-tryptophan + 6 L-methionine + 24 L-leucine + 9 L-valine + 15 L-isoleucine + 36 L-lysine + 14 L-proline + 3 L-histidine + 14 L-phenylalanine + 5 L-tyrosine  (cytoplasm)

16820. KLMA_10694 folding into c (KLMA_10694_folding_c)
   KLMA 10694 peptide → KLMA 10694 folding  (cytoplasm)

16821. KLMA_10694 Misfolding (KLMA_10694_misfold_c)
   KLMA 10694 folding → KLMA 10694 misfolding  (cytoplasm)

16822. KLMA_10694 Misfolding (KLMA_10694_degradation_misfolding_c)
   KLMA 10694 misfolding → KLMA 10694 subunit  (cytoplasm)

16823. r_KLMA_10694_subunit_degradation
   340 ATP + 340 H2O + KLMA 10694 subunit → 340 H+ + 340 ADP + 340 phosphate + 18 L-glycine + 14 L-serine + 18 L-glutamate + 15 L-glutamine + 21 L-aspartate + 14 L-alanine + 4 L-asparagine + 13 L-arginine + 11 L-threonine + 7 L-cysteine + 3 L-tryptophan + 6 L-methionine + 24 L-leucine + 14 L-valine + 17 L-isoleucine + 18 L-lysine + 11 L-proline + 9 L-histidine + 12 L-phenylalanine + 14 L-tyrosine  (cytoplasm)

16824. KLMA_10700 folding into c (KLMA_10700_folding_c)
   KLMA 10700 peptide → KLMA 10700 folding  (cytoplasm)

16825. KLMA_10700 Misfolding (KLMA_10700_misfold_c)
   KLMA 10700 folding → KLMA 10700 misfolding  (cytoplasm)

16826. KLMA_10700 Misfolding (KLMA_10700_degradation_misfolding_c)
   KLMA 10700 misfolding → KLMA 10700 subunit  (cytoplasm)

16827. r_KLMA_10700_subunit_degradation
   185 ATP + 185 H2O + KLMA 10700 subunit → 185 H+ + 185 ADP + 185 phosphate + 12 L-glycine + 10 L-serine + 5 L-glutamate + 7 L-glutamine + 5 L-aspartate + 12 L-alanine + 3 L-asparagine + 10 L-arginine + 7 L-threonine + 2 L-methionine + 11 L-leucine + 14 L-valine + 8 L-isoleucine + 17 L-lysine + 6 L-proline + 3 L-histidine + 6 L-phenylalanine + 6 L-tyrosine  (cytoplasm)

16828. KLMA_10701 folding into c (KLMA_10701_folding_c)
   KLMA 10701 peptide → KLMA 10701 folding  (cytoplasm)

16829. KLMA_10701 Misfolding (KLMA_10701_misfold_c)
   KLMA 10701 folding → KLMA 10701 misfolding  (cytoplasm)

16830. KLMA_10701 Misfolding (KLMA_10701_degradation_misfolding_c)
   KLMA 10701 misfolding → KLMA 10701 subunit  (cytoplasm)

16831. r_KLMA_10701_subunit_degradation
   258 ATP + 258 H2O + KLMA 10701 subunit → 258 H+ + 258 ADP + 258 phosphate + 8 L-glycine + 8 L-serine + 14 L-glutamate + 8 L-glutamine + 7 L-aspartate + 29 L-alanine + 7 L-asparagine + 25 L-arginine + 7 L-threonine + L-tryptophan + 3 L-methionine + 12 L-leucine + 14 L-valine + 11 L-isoleucine + 22 L-lysine + 9 L-proline + 5 L-histidine + 5 L-phenylalanine + 5 L-tyrosine  (cytoplasm)

16832. KLMA_10702 folding into c (KLMA_10702_folding_c)
   KLMA 10702 peptide → KLMA 10702 folding  (cytoplasm)

16833. KLMA_10702 Misfolding (KLMA_10702_misfold_c)
   KLMA 10702 folding → KLMA 10702 misfolding  (cytoplasm)

16834. KLMA_10702 Misfolding (KLMA_10702_degradation_misfolding_c)
   KLMA 10702 misfolding → KLMA 10702 subunit  (cytoplasm)

16835. r_KLMA_10702_subunit_degradation
   139 ATP + 139 H2O + KLMA 10702 subunit → 139 H+ + 139 ADP + 139 phosphate + 9 L-glycine + 5 L-serine + 15 L-glutamate + L-glutamine + 8 L-aspartate + 27 L-alanine + L-asparagine + 3 L-threonine + L-tryptophan + 3 L-methionine + 10 L-leucine + 5 L-valine + 5 L-isoleucine + 8 L-lysine + 2 L-proline + 4 L-phenylalanine + L-tyrosine  (cytoplasm)

16836. KLMA_10719 folding into c (KLMA_10719_folding_c)
   KLMA 10719 peptide → KLMA 10719 folding  (cytoplasm)

16837. KLMA_10719 Misfolding (KLMA_10719_misfold_c)
   KLMA 10719 folding → KLMA 10719 misfolding  (cytoplasm)

16838. KLMA_10719 Misfolding (KLMA_10719_degradation_misfolding_c)
   KLMA 10719 misfolding → KLMA 10719 subunit  (cytoplasm)

16839. r_KLMA_10719_subunit_degradation
   1487 ATP + 1487 H2O + KLMA 10719 subunit → 1487 H+ + 1487 ADP + 1487 phosphate + 21 L-glycine + 123 L-serine + 74 L-glutamate + 35 L-glutamine + 71 L-aspartate + 49 L-alanine + 65 L-asparagine + 33 L-arginine + 59 L-threonine + 17 L-cysteine + 12 L-tryptophan + 20 L-methionine + 168 L-leucine + 76 L-valine + 93 L-isoleucine + 90 L-lysine + 24 L-proline + 19 L-histidine + 63 L-phenylalanine + 33 L-tyrosine  (cytoplasm)

16840. KLMA_10769 folding into c (KLMA_10769_folding_c)
   KLMA 10769 peptide → KLMA 10769 folding  (cytoplasm)

16841. KLMA_10769 Misfolding (KLMA_10769_misfold_c)
   KLMA 10769 folding → KLMA 10769 misfolding  (cytoplasm)

16842. KLMA_10769 Misfolding (KLMA_10769_degradation_misfolding_c)
   KLMA 10769 misfolding → KLMA 10769 subunit  (cytoplasm)

16843. r_KLMA_10769_subunit_degradation
   208 ATP + 208 H2O + KLMA 10769 subunit → 208 H+ + 208 ADP + 208 phosphate + 12 L-glycine + 9 L-serine + 8 L-glutamate + 8 L-glutamine + 3 L-aspartate + 10 L-alanine + 7 L-asparagine + 12 L-arginine + 8 L-threonine + L-cysteine + 5 L-methionine + 8 L-leucine + 17 L-valine + 8 L-isoleucine + 19 L-lysine + 7 L-proline + 6 L-histidine + 5 L-phenylalanine + 8 L-tyrosine  (cytoplasm)

16844. KLMA_10786 folding into c (KLMA_10786_folding_c)
   KLMA 10786 peptide → KLMA 10786 folding  (cytoplasm)

16845. KLMA_10786 Misfolding (KLMA_10786_misfold_c)
   KLMA 10786 folding → KLMA 10786 misfolding  (cytoplasm)

16846. KLMA_10786 Misfolding (KLMA_10786_degradation_misfolding_c)
   KLMA 10786 misfolding → KLMA 10786 subunit  (cytoplasm)

16847. r_KLMA_10786_subunit_degradation
   306 ATP + 306 H2O + KLMA 10786 subunit → 306 H+ + 306 ADP + 306 phosphate + 18 L-glycine + 5 L-serine + 17 L-glutamate + 13 L-glutamine + 11 L-aspartate + 21 L-alanine + 8 L-asparagine + 26 L-arginine + 10 L-threonine + 2 L-cysteine + 4 L-methionine + 17 L-leucine + 20 L-valine + 12 L-isoleucine + 30 L-lysine + 9 L-proline + L-histidine + 6 L-phenylalanine + 7 L-tyrosine  (cytoplasm)

16848. KLMA_20031 folding into c (KLMA_20031_folding_c)
   KLMA 20031 peptide → KLMA 20031 folding  (cytoplasm)

16849. KLMA_20031 Misfolding (KLMA_20031_misfold_c)
   KLMA 20031 folding → KLMA 20031 misfolding  (cytoplasm)

16850. KLMA_20031 Misfolding (KLMA_20031_degradation_misfolding_c)
   KLMA 20031 misfolding → KLMA 20031 subunit  (cytoplasm)

16851. r_KLMA_20031_subunit_degradation
   544 ATP + 544 H2O + KLMA 20031 subunit → 544 H+ + 544 ADP + 544 phosphate + 21 L-glycine + 31 L-serine + 30 L-glutamate + 25 L-glutamine + 28 L-aspartate + 26 L-alanine + 26 L-asparagine + 15 L-arginine + 29 L-threonine + 2 L-cysteine + 18 L-methionine + 46 L-leucine + 16 L-valine + 25 L-isoleucine + 25 L-lysine + 23 L-proline + 8 L-histidine + 19 L-phenylalanine + 7 L-tyrosine  (cytoplasm)

16852. KLMA_20053 folding into c (KLMA_20053_folding_c)
   KLMA 20053 peptide → KLMA 20053 folding  (cytoplasm)

16853. KLMA_20053 Misfolding (KLMA_20053_misfold_c)
   KLMA 20053 folding → KLMA 20053 misfolding  (cytoplasm)

16854. KLMA_20053 Misfolding (KLMA_20053_degradation_misfolding_c)
   KLMA 20053 misfolding → KLMA 20053 subunit  (cytoplasm)

16855. r_KLMA_20053_subunit_degradation
   153 ATP + 153 H2O + KLMA 20053 subunit → 153 H+ + 153 ADP + 153 phosphate + 9 L-glycine + 8 L-serine + 6 L-glutamate + 5 L-glutamine + 3 L-aspartate + 12 L-alanine + 5 L-asparagine + 4 L-arginine + 6 L-threonine + 3 L-methionine + 14 L-leucine + 12 L-valine + 7 L-isoleucine + 12 L-lysine + 2 L-proline + 4 L-phenylalanine + 7 L-tyrosine  (cytoplasm)

16856. KLMA_20054 folding into c (KLMA_20054_folding_c)
   KLMA 20054 peptide → KLMA 20054 folding  (cytoplasm)

16857. KLMA_20054 Misfolding (KLMA_20054_misfold_c)
   KLMA 20054 folding → KLMA 20054 misfolding  (cytoplasm)

16858. KLMA_20054 Misfolding (KLMA_20054_degradation_misfolding_c)
   KLMA 20054 misfolding → KLMA 20054 subunit  (cytoplasm)

16859. r_KLMA_20054_subunit_degradation
   201 ATP + 201 H2O + KLMA 20054 subunit → 201 H+ + 201 ADP + 201 phosphate + 8 L-glycine + 13 L-serine + 10 L-glutamate + 9 L-glutamine + 3 L-aspartate + 22 L-alanine + L-asparagine + 17 L-arginine + 5 L-threonine + L-tryptophan + 2 L-methionine + 7 L-leucine + 9 L-valine + 7 L-isoleucine + 28 L-lysine + 3 L-proline + 3 L-histidine + 6 L-phenylalanine + 2 L-tyrosine  (cytoplasm)

16860. KLMA_20084 folding into c (KLMA_20084_folding_c)
   KLMA 20084 peptide → KLMA 20084 folding  (cytoplasm)

16861. KLMA_20084 Misfolding (KLMA_20084_misfold_c)
   KLMA 20084 folding → KLMA 20084 misfolding  (cytoplasm)

16862. KLMA_20084 Misfolding (KLMA_20084_degradation_misfolding_c)
   KLMA 20084 misfolding → KLMA 20084 subunit  (cytoplasm)

16863. r_KLMA_20084_subunit_degradation
   1306 ATP + 1306 H2O + KLMA 20084 subunit → 1306 H+ + 1306 ADP + 1306 phosphate + 67 L-glycine + 79 L-serine + 97 L-glutamate + 33 L-glutamine + 78 L-aspartate + 78 L-alanine + 40 L-asparagine + 21 L-arginine + 56 L-threonine + 10 L-cysteine + 5 L-tryptophan + 27 L-methionine + 115 L-leucine + 63 L-valine + 54 L-isoleucine + 65 L-lysine + 36 L-proline + 24 L-histidine + 26 L-phenylalanine + 32 L-tyrosine  (cytoplasm)

16864. KLMA_20091 folding into c (KLMA_20091_folding_c)
   KLMA 20091 peptide → KLMA 20091 folding  (cytoplasm)

16865. KLMA_20091 Misfolding (KLMA_20091_misfold_c)
   KLMA 20091 folding → KLMA 20091 misfolding  (cytoplasm)

16866. KLMA_20091 Misfolding (KLMA_20091_degradation_misfolding_c)
   KLMA 20091 misfolding → KLMA 20091 subunit  (cytoplasm)

16867. r_KLMA_20091_subunit_degradation
   106 ATP + 106 H2O + KLMA 20091 subunit → 106 H+ + 106 ADP + 106 phosphate + 4 L-glycine + 8 L-serine + 3 L-glutamate + 3 L-glutamine + 2 L-aspartate + 6 L-alanine + L-asparagine + 4 L-arginine + 10 L-threonine + 5 L-cysteine + 2 L-methionine + 9 L-leucine + 7 L-valine + L-isoleucine + 7 L-lysine + 4 L-proline + 4 L-histidine + 3 L-phenylalanine  (cytoplasm)

16868. KLMA_20112 folding into c (KLMA_20112_folding_c)
   KLMA 20112 peptide → KLMA 20112 folding  (cytoplasm)

16869. KLMA_20112 Misfolding (KLMA_20112_misfold_c)
   KLMA 20112 folding → KLMA 20112 misfolding  (cytoplasm)

16870. KLMA_20112 Misfolding (KLMA_20112_degradation_misfolding_c)
   KLMA 20112 misfolding → KLMA 20112 subunit  (cytoplasm)

16871. r_KLMA_20112_subunit_degradation
   279 ATP + 279 H2O + KLMA 20112 subunit → 279 H+ + 279 ADP + 279 phosphate + 21 L-glycine + 17 L-serine + 14 L-glutamate + 6 L-glutamine + 12 L-aspartate + 16 L-alanine + 9 L-asparagine + 6 L-arginine + 16 L-threonine + 4 L-cysteine + 2 L-tryptophan + 6 L-methionine + 13 L-leucine + 16 L-valine + 17 L-isoleucine + 16 L-lysine + 3 L-proline + 4 L-histidine + 5 L-phenylalanine + 13 L-tyrosine  (cytoplasm)

16872. KLMA_20268 folding into c (KLMA_20268_folding_c)
   KLMA 20268 peptide → KLMA 20268 folding  (cytoplasm)

16873. KLMA_20268 Misfolding (KLMA_20268_misfold_c)
   KLMA 20268 folding → KLMA 20268 misfolding  (cytoplasm)

16874. KLMA_20268 Misfolding (KLMA_20268_degradation_misfolding_c)
   KLMA 20268 misfolding → KLMA 20268 subunit  (cytoplasm)

16875. r_KLMA_20268_subunit_degradation
   334 ATP + 334 H2O + KLMA 20268 subunit → 334 H+ + 334 ADP + 334 phosphate + 32 L-glycine + 18 L-serine + 10 L-glutamate + 11 L-glutamine + 7 L-aspartate + 22 L-alanine + 7 L-asparagine + 18 L-arginine + 16 L-threonine + L-cysteine + 3 L-tryptophan + 4 L-methionine + 20 L-leucine + 23 L-valine + 16 L-isoleucine + 20 L-lysine + 15 L-proline + 3 L-histidine + 7 L-phenylalanine + 5 L-tyrosine  (cytoplasm)

16876. KLMA_20318 folding into c (KLMA_20318_folding_c)
   KLMA 20318 peptide → KLMA 20318 folding  (cytoplasm)

16877. KLMA_20318 Misfolding (KLMA_20318_misfold_c)
   KLMA 20318 folding → KLMA 20318 misfolding  (cytoplasm)

16878. KLMA_20318 Misfolding (KLMA_20318_degradation_misfolding_c)
   KLMA 20318 misfolding → KLMA 20318 subunit  (cytoplasm)

16879. r_KLMA_20318_subunit_degradation
   223 ATP + 223 H2O + KLMA 20318 subunit → 223 H+ + 223 ADP + 223 phosphate + 5 L-glycine + 9 L-serine + 9 L-glutamate + 6 L-glutamine + 6 L-aspartate + 10 L-alanine + 6 L-asparagine + 17 L-arginine + 9 L-threonine + 2 L-tryptophan + 5 L-methionine + 12 L-leucine + 19 L-valine + 7 L-isoleucine + 18 L-lysine + 8 L-proline + 7 L-histidine + 8 L-phenylalanine + 10 L-tyrosine  (cytoplasm)

16880. KLMA_20339 folding into c (KLMA_20339_folding_c)
   KLMA 20339 peptide → KLMA 20339 folding  (cytoplasm)

16881. KLMA_20339 Misfolding (KLMA_20339_misfold_c)
   KLMA 20339 folding → KLMA 20339 misfolding  (cytoplasm)

16882. KLMA_20339 Misfolding (KLMA_20339_degradation_misfolding_c)
   KLMA 20339 misfolding → KLMA 20339 subunit  (cytoplasm)

16883. r_KLMA_20339_subunit_degradation
   226 ATP + 226 H2O + KLMA 20339 subunit → 226 H+ + 226 ADP + 226 phosphate + 16 L-glycine + 11 L-serine + 12 L-glutamate + 7 L-glutamine + 7 L-aspartate + 9 L-alanine + 7 L-asparagine + 17 L-arginine + 9 L-threonine + L-cysteine + L-tryptophan + 5 L-methionine + 11 L-leucine + 13 L-valine + 12 L-isoleucine + 16 L-lysine + 5 L-proline + 4 L-histidine + 6 L-phenylalanine + 6 L-tyrosine  (cytoplasm)

16884. KLMA_20340 folding into c (KLMA_20340_folding_c)
   KLMA 20340 peptide → KLMA 20340 folding  (cytoplasm)

16885. KLMA_20340 Misfolding (KLMA_20340_misfold_c)
   KLMA 20340 folding → KLMA 20340 misfolding  (cytoplasm)

16886. KLMA_20340 Misfolding (KLMA_20340_degradation_misfolding_c)
   KLMA 20340 misfolding → KLMA 20340 subunit  (cytoplasm)

16887. r_KLMA_20340_subunit_degradation
   369 ATP + 369 H2O + KLMA 20340 subunit → 369 H+ + 369 ADP + 369 phosphate + 25 L-glycine + 22 L-serine + 16 L-glutamate + 14 L-glutamine + 17 L-aspartate + 25 L-alanine + 11 L-asparagine + 9 L-arginine + 18 L-threonine + 5 L-cysteine + 6 L-tryptophan + 6 L-methionine + 24 L-leucine + 18 L-valine + 15 L-isoleucine + 16 L-lysine + 7 L-proline + 7 L-histidine + 13 L-phenylalanine + 11 L-tyrosine  (cytoplasm)

16888. KLMA_20355 folding into c (KLMA_20355_folding_c)
   KLMA 20355 peptide → KLMA 20355 folding  (cytoplasm)

16889. KLMA_20355 Misfolding (KLMA_20355_misfold_c)
   KLMA 20355 folding → KLMA 20355 misfolding  (cytoplasm)

16890. KLMA_20355 Misfolding (KLMA_20355_degradation_misfolding_c)
   KLMA 20355 misfolding → KLMA 20355 subunit  (cytoplasm)

16891. r_KLMA_20355_subunit_degradation
   139 ATP + 139 H2O + KLMA 20355 subunit → 139 H+ + 139 ADP + 139 phosphate + 9 L-glycine + 14 L-serine + 17 L-glutamate + 5 L-aspartate + 22 L-alanine + 4 L-asparagine + 2 L-threonine + 3 L-methionine + 11 L-leucine + 7 L-valine + 2 L-isoleucine + 6 L-lysine + 2 L-proline + 2 L-phenylalanine + 2 L-tyrosine  (cytoplasm)

16892. KLMA_20356 folding into c (KLMA_20356_folding_c)
   KLMA 20356 peptide → KLMA 20356 folding  (cytoplasm)

16893. KLMA_20356 Misfolding (KLMA_20356_misfold_c)
   KLMA 20356 folding → KLMA 20356 misfolding  (cytoplasm)

16894. KLMA_20356 Misfolding (KLMA_20356_degradation_misfolding_c)
   KLMA 20356 misfolding → KLMA 20356 subunit  (cytoplasm)

16895. r_KLMA_20356_subunit_degradation
   184 ATP + 184 H2O + KLMA 20356 subunit → 184 H+ + 184 ADP + 184 phosphate + 10 L-glycine + 7 L-serine + 12 L-glutamate + L-glutamine + L-aspartate + 13 L-alanine + 5 L-asparagine + 14 L-arginine + 7 L-threonine + 7 L-methionine + 11 L-leucine + 13 L-valine + 6 L-isoleucine + 12 L-lysine + 10 L-proline + 3 L-histidine + 6 L-phenylalanine + 5 L-tyrosine  (cytoplasm)

16896. KLMA_20403 folding into c (KLMA_20403_folding_c)
   KLMA 20403 peptide → KLMA 20403 folding  (cytoplasm)

16897. KLMA_20403 Misfolding (KLMA_20403_misfold_c)
   KLMA 20403 folding → KLMA 20403 misfolding  (cytoplasm)

16898. KLMA_20403 Misfolding (KLMA_20403_degradation_misfolding_c)
   KLMA 20403 misfolding → KLMA 20403 subunit  (cytoplasm)

16899. r_KLMA_20403_subunit_degradation
   193 ATP + 193 H2O + KLMA 20403 subunit → 193 H+ + 193 ADP + 193 phosphate + 18 L-glycine + 6 L-serine + 7 L-glutamate + 2 L-glutamine + 3 L-aspartate + 13 L-alanine + 2 L-asparagine + 11 L-arginine + 6 L-threonine + 2 L-tryptophan + 4 L-methionine + 12 L-leucine + 13 L-valine + 5 L-isoleucine + 19 L-lysine + 8 L-proline + 10 L-histidine + 4 L-phenylalanine + 5 L-tyrosine  (cytoplasm)

16900. KLMA_20409 folding into c (KLMA_20409_folding_c)
   KLMA 20409 peptide → KLMA 20409 folding  (cytoplasm)

16901. KLMA_20409 Misfolding (KLMA_20409_misfold_c)
   KLMA 20409 folding → KLMA 20409 misfolding  (cytoplasm)

16902. KLMA_20409 Misfolding (KLMA_20409_degradation_misfolding_c)
   KLMA 20409 misfolding → KLMA 20409 subunit  (cytoplasm)

16903. r_KLMA_20409_subunit_degradation
   843 ATP + 843 H2O + KLMA 20409 subunit → 843 H+ + 843 ADP + 843 phosphate + 38 L-glycine + 32 L-serine + 61 L-glutamate + 30 L-glutamine + 39 L-aspartate + 44 L-alanine + 38 L-asparagine + 36 L-arginine + 27 L-threonine + 5 L-cysteine + 7 L-tryptophan + 7 L-methionine + 71 L-leucine + 32 L-valine + 32 L-isoleucine + 66 L-lysine + 31 L-proline + 11 L-histidine + 24 L-phenylalanine + 19 L-tyrosine  (cytoplasm)

16904. KLMA_20442 folding into c (KLMA_20442_folding_c)
   KLMA 20442 peptide → KLMA 20442 folding  (cytoplasm)

16905. KLMA_20442 Misfolding (KLMA_20442_misfold_c)
   KLMA 20442 folding → KLMA 20442 misfolding  (cytoplasm)

16906. KLMA_20442 Misfolding (KLMA_20442_degradation_misfolding_c)
   KLMA 20442 misfolding → KLMA 20442 subunit  (cytoplasm)

16907. r_KLMA_20442_subunit_degradation
   496 ATP + 496 H2O + KLMA 20442 subunit → 496 H+ + 496 ADP + 496 phosphate + 30 L-glycine + 25 L-serine + 25 L-glutamate + 31 L-glutamine + 30 L-aspartate + 5 L-alanine + 10 L-asparagine + 20 L-arginine + 35 L-threonine + 6 L-methionine + 46 L-leucine + 20 L-valine + 35 L-isoleucine + 35 L-lysine + 10 L-proline + 5 L-histidine + 10 L-phenylalanine + 5 L-tyrosine  (cytoplasm)

16908. KLMA_20482 folding into c (KLMA_20482_folding_c)
   KLMA 20482 peptide → KLMA 20482 folding  (cytoplasm)

16909. KLMA_20482 Misfolding (KLMA_20482_misfold_c)
   KLMA 20482 folding → KLMA 20482 misfolding  (cytoplasm)

16910. KLMA_20482 Misfolding (KLMA_20482_degradation_misfolding_c)
   KLMA 20482 misfolding → KLMA 20482 subunit  (cytoplasm)

16911. r_KLMA_20482_subunit_degradation
   417 ATP + 417 H2O + KLMA 20482 subunit → 417 H+ + 417 ADP + 417 phosphate + 10 L-glycine + 22 L-serine + 30 L-glutamate + 11 L-glutamine + 19 L-aspartate + 18 L-alanine + 16 L-asparagine + 28 L-arginine + 16 L-threonine + 2 L-cysteine + L-tryptophan + 4 L-methionine + 33 L-leucine + 19 L-valine + 30 L-isoleucine + 34 L-lysine + 14 L-proline + 2 L-histidine + 10 L-phenylalanine + 3 L-tyrosine  (cytoplasm)

16912. KLMA_20492 folding into c (KLMA_20492_folding_c)
   KLMA 20492 peptide → KLMA 20492 folding  (cytoplasm)

16913. KLMA_20492 Misfolding (KLMA_20492_misfold_c)
   KLMA 20492 folding → KLMA 20492 misfolding  (cytoplasm)

16914. KLMA_20492 Misfolding (KLMA_20492_degradation_misfolding_c)
   KLMA 20492 misfolding → KLMA 20492 subunit  (cytoplasm)

16915. r_KLMA_20492_subunit_degradation
   154 ATP + 154 H2O + KLMA 20492 subunit → 154 H+ + 154 ADP + 154 phosphate + 3 L-glycine + 8 L-serine + 3 L-glutamate + 5 L-aspartate + 17 L-alanine + 8 L-asparagine + 19 L-arginine + 2 L-threonine + 4 L-cysteine + 3 L-methionine + 4 L-leucine + 10 L-valine + 6 L-isoleucine + 12 L-lysine + 8 L-proline + 3 L-histidine + L-phenylalanine + 4 L-tyrosine  (cytoplasm)

16916. KLMA_20495 folding into c (KLMA_20495_folding_c)
   KLMA 20495 peptide → KLMA 20495 folding  (cytoplasm)

16917. KLMA_20495 Misfolding (KLMA_20495_misfold_c)
   KLMA 20495 folding → KLMA 20495 misfolding  (cytoplasm)

16918. KLMA_20495 Misfolding (KLMA_20495_degradation_misfolding_c)
   KLMA 20495 misfolding → KLMA 20495 subunit  (cytoplasm)

16919. r_KLMA_20495_subunit_degradation
   156 ATP + 156 H2O + KLMA 20495 subunit → 156 H+ + 156 ADP + 156 phosphate + 6 L-glycine + 7 L-serine + 11 L-glutamate + 4 L-glutamine + 7 L-aspartate + 6 L-alanine + 5 L-asparagine + 3 L-arginine + 13 L-threonine + L-tryptophan + 2 L-methionine + 7 L-leucine + 11 L-valine + 6 L-isoleucine + 14 L-lysine + 4 L-proline + 2 L-histidine + 6 L-phenylalanine + 6 L-tyrosine  (cytoplasm)

16920. KLMA_20525 folding into c (KLMA_20525_folding_c)
   KLMA 20525 peptide → KLMA 20525 folding  (cytoplasm)

16921. KLMA_20525 Misfolding (KLMA_20525_misfold_c)
   KLMA 20525 folding → KLMA 20525 misfolding  (cytoplasm)

16922. KLMA_20525 Misfolding (KLMA_20525_degradation_misfolding_c)
   KLMA 20525 misfolding → KLMA 20525 subunit  (cytoplasm)

16923. r_KLMA_20525_subunit_degradation
   484 ATP + 484 H2O + KLMA 20525 subunit → 484 H+ + 484 ADP + 484 phosphate + 13 L-glycine + 18 L-serine + 25 L-glutamate + 14 L-glutamine + 28 L-aspartate + 18 L-alanine + 21 L-asparagine + 26 L-arginine + 14 L-threonine + 4 L-cysteine + 7 L-tryptophan + 13 L-methionine + 32 L-leucine + 27 L-valine + 19 L-isoleucine + 27 L-lysine + 15 L-proline + 10 L-histidine + 17 L-phenylalanine + 26 L-tyrosine  (cytoplasm)

16924. KLMA_20540 folding into c (KLMA_20540_folding_c)
   KLMA 20540 peptide → KLMA 20540 folding  (cytoplasm)

16925. KLMA_20540 Misfolding (KLMA_20540_misfold_c)
   KLMA 20540 folding → KLMA 20540 misfolding  (cytoplasm)

16926. KLMA_20540 Misfolding (KLMA_20540_degradation_misfolding_c)
   KLMA 20540 misfolding → KLMA 20540 subunit  (cytoplasm)

16927. r_KLMA_20540_subunit_degradation
   326 ATP + 326 H2O + KLMA 20540 subunit → 326 H+ + 326 ADP + 326 phosphate + 17 L-glycine + 18 L-serine + 23 L-glutamate + 11 L-glutamine + 13 L-aspartate + 23 L-alanine + 9 L-asparagine + 12 L-arginine + 22 L-threonine + L-tryptophan + 5 L-methionine + 25 L-leucine + 12 L-valine + 17 L-isoleucine + 17 L-lysine + 5 L-proline + 2 L-histidine + 4 L-phenylalanine + 16 L-tyrosine  (cytoplasm)

16928. KLMA_20558 folding into c (KLMA_20558_folding_c)
   KLMA 20558 peptide → KLMA 20558 folding  (cytoplasm)

16929. KLMA_20558 Misfolding (KLMA_20558_misfold_c)
   KLMA 20558 folding → KLMA 20558 misfolding  (cytoplasm)

16930. KLMA_20558 Misfolding (KLMA_20558_degradation_misfolding_c)
   KLMA 20558 misfolding → KLMA 20558 subunit  (cytoplasm)

16931. r_KLMA_20558_subunit_degradation
   176 ATP + 176 H2O + KLMA 20558 subunit → 176 H+ + 176 ADP + 176 phosphate + 8 L-glycine + 4 L-serine + 10 L-glutamate + 4 L-glutamine + 2 L-aspartate + 12 L-alanine + 4 L-asparagine + 8 L-arginine + 8 L-threonine + L-tryptophan + 2 L-methionine + 7 L-leucine + 15 L-valine + 6 L-isoleucine + 22 L-lysine + 6 L-proline + 5 L-histidine + 9 L-phenylalanine + 4 L-tyrosine  (cytoplasm)

16932. KLMA_20590 folding into c (KLMA_20590_folding_c)
   KLMA 20590 peptide → KLMA 20590 folding  (cytoplasm)

16933. KLMA_20590 Misfolding (KLMA_20590_misfold_c)
   KLMA 20590 folding → KLMA 20590 misfolding  (cytoplasm)

16934. KLMA_20590 Misfolding (KLMA_20590_degradation_misfolding_c)
   KLMA 20590 misfolding → KLMA 20590 subunit  (cytoplasm)

16935. r_KLMA_20590_subunit_degradation
   141 ATP + 141 H2O + KLMA 20590 subunit → 141 H+ + 141 ADP + 141 phosphate + 11 L-glycine + 8 L-serine + 17 L-glutamate + 2 L-glutamine + 6 L-aspartate + 27 L-alanine + L-asparagine + 2 L-threonine + 3 L-methionine + 9 L-leucine + 4 L-valine + 6 L-isoleucine + 7 L-lysine + 2 L-proline + 3 L-phenylalanine + 2 L-tyrosine  (cytoplasm)